Fatty acid synthesis in Pseudomonas alcaliphila 34 (part 1 of 2)
Subsystem of AGORA 1.03 Pseudomonas alcaliphila 34, a genome-scale metabolic model of Pseudomonas alcaliphila 34. It holds 172 reactions and 35 genes.

- (R)-3-hydroxy-cis-dodec-5-enoyl-[acyl-carrier protein] => H2O + trans-3-cis-5-dodecenoyl-[acyl-carrier protein] in the cytosol. 3-hydroxyacyl-[acyl-carrier-protein] dehydratase (n-C12:1) (EC 4.2.1.61), no gene assigned.
- H+ + NADH + trans-3-cis-5-dodecenoyl-[acyl-carrier protein] => cis-dodec-5-enoyl-[acyl-carrier protein] (n-C12:1) + NAD+ in the cytosol. enoyl-[acyl-carrier-protein] reductase (NADH) (n-C12:1) (EC 1.3.1.9), no gene assigned.
- cis-dodec-5-enoyl-[acyl-carrier protein] (n-C12:1) + H+ + Malonyl-[acyl-carrier protein] => 3-oxo-cis-myristol-7-eoyl-[acyl-carrier protein] + acyl carrier protein + CO2 in the cytosol. 3-oxoacyl-[acyl-carrier-protein] synthase (n-C14:1) (EC 2.3.1.41), no gene assigned.
- acyl carrier protein + ATP + octadecanoate (n-C18:0) => AMP + Octadecanoyl-ACP (n-C18:0ACP) + Diphosphate in the cytosol. acyl-[acyl-carrier-protein] synthetase  (n-C18:0) (EC 6.2.1.20), no gene assigned.
- acyl carrier protein + ATP + laurate => AMP + Dodecanoyl-ACP (n-C12:0ACP) + Diphosphate in the cytosol. acyl-[acyl-carrier-protein] synthetase  (n-C12:0) (EC 6.2.1.), no gene assigned.
- Dodecanoyl-ACP (n-C12:0ACP) + H+ + Malonyl-[acyl-carrier protein] => 3-Oxotetradecanoyl-[acyl-carrier protein] + acyl carrier protein + CO2 in the cytosol. 3-oxoacyl-[acyl-carrier-protein] synthase (n-C14:0) (EC 2.3.1.86), encoded by (g.25866.CDS.3317 and g.25866.CDS.3283) or g.25866.CDS.2396.
- 3-Oxotetradecanoyl-[acyl-carrier protein] + H+ + NADPH <=> (R)-3-Hydroxytetradecanoyl-[acyl-carrier protein] + NADP+ in the cytosol. 3-oxoacyl-[acyl-carrier-protein] reductase (n-C14:0) (EC 1.1.1.100, 2.3.1.-, 2.3.1.85), encoded by g.25866.CDS.3577 or g.25866.CDS.2620 or g.25866.CDS.3701 or g.25866.CDS.496 or g.25866.CDS.2823 or g.25866.CDS.3171 or g.25866.CDS.4346 or g.25866.CDS.996 or g.25866.CDS.190.
- (R)-3-Hydroxytetradecanoyl-[acyl-carrier protein] => H2O + trans-Tetradec-2-enoyl-[acyl-carrier protein] in the cytosol. 3-hydroxyacyl-[acyl-carrier-protein] dehydratase (n-C14:0) (EC 2.3.1.-, 2.3.1.85, 2.3.1.86), no gene assigned.
- H+ + NADH + trans-Tetradec-2-enoyl-[acyl-carrier protein] => Myristoyl-ACP (n-C14:0ACP) + NAD+ in the cytosol. enoyl-[acyl-carrier-protein] reductase (NADH) (n-C14:0) (EC 2.3.1.-), encoded by g.25866.CDS.2177.
- H+ + Malonyl-[acyl-carrier protein] + Myristoyl-ACP (n-C14:0ACP) => 3-Oxohexadecanoyl-[acyl-carrier protein] + acyl carrier protein + CO2 in the cytosol. 3-oxoacyl-[acyl-carrier-protein] synthase (n-C16:0) (EC 2.3.1.86), encoded by (g.25866.CDS.3283 and g.25866.CDS.3317) or g.25866.CDS.2396.
- 3-Oxohexadecanoyl-[acyl-carrier protein] + H+ + NADPH <=> R-3-hydroxypalmitoyl-[acyl-carrier protein] + NADP+ in the cytosol. 3-oxoacyl-[acyl-carrier-protein] reductase (n-C16:0) (EC 1.1.1.100, 2.3.1.-, 2.3.1.85), encoded by g.25866.CDS.3577 or g.25866.CDS.3171 or g.25866.CDS.190 or g.25866.CDS.996 or g.25866.CDS.4346 or g.25866.CDS.3701 or g.25866.CDS.2620 or g.25866.CDS.496 or g.25866.CDS.2823.
- R-3-hydroxypalmitoyl-[acyl-carrier protein] => H2O + trans-Hexadec-2-enoyl-[acyl-carrier protein] in the cytosol. 3-hydroxyacyl-[acyl-carrier-protein] dehydratase (n-C16:0) (EC 2.3.1.-, 2.3.1.85, 2.3.1.86), no gene assigned.
- H+ + NADH + trans-Hexadec-2-enoyl-[acyl-carrier protein] => NAD+ + Palmitoyl-ACP (n-C16:0ACP) in the cytosol. enoyl-[acyl-carrier-protein] reductase (NADH) (n-C16:0) (EC 1.3.1.9), encoded by g.25866.CDS.2177.
- H+ + Malonyl-[acyl-carrier protein] + Palmitoyl-ACP (n-C16:0ACP) => 3-Oxooctadecanoyl-[acyl-carrier protein] + acyl carrier protein + CO2 in the cytosol. 3-oxoacyl-[acyl-carrier-protein] synthase (n-C18:0) (EC 2.3.1.41), encoded by g.25866.CDS.3317 and g.25866.CDS.3283.
- 3-Oxooctadecanoyl-[acyl-carrier protein] + H+ + NADPH <=> (R)-3-Hydroxyoctadecanoyl-[acyl-carrier protein] + NADP+ in the cytosol. 3-oxoacyl-[acyl-carrier-protein] reductase (n-C18:0) (EC 1.1.1.100), encoded by g.25866.CDS.3577 or g.25866.CDS.2620 or g.25866.CDS.3701 or g.25866.CDS.2823 or g.25866.CDS.496 or g.25866.CDS.3171 or g.25866.CDS.4346 or g.25866.CDS.190 or g.25866.CDS.996.
- (R)-3-Hydroxyoctadecanoyl-[acyl-carrier protein] => H2O + trans-octadec-2-enoyl-[acyl-carrier protein] in the cytosol. 3-hydroxyacyl-[acyl-carrier-protein] dehydratase (n-C18:0) (EC 2.3.1.-, 4.2.1.-, 4.2.1.61), no gene assigned.
- H+ + NADH + trans-octadec-2-enoyl-[acyl-carrier protein] => NAD+ + Octadecanoyl-ACP (n-C18:0ACP) in the cytosol. enoyl-[acyl-carrier-protein] reductase (NADH) (n-C18:0) (EC 1.3.1.9), encoded by g.25866.CDS.2177.
- H+ + NADPH + trans-octadec-2-enoyl-[acyl-carrier protein] => NADP+ + Octadecanoyl-ACP (n-C18:0ACP) in the cytosol. enoyl-[acyl-carrier-protein] reductase (NADPH) (n-C18:0) (EC 1.3.1.10), encoded by g.25866.CDS.3602.
- H+ + NADPH + trans-Hexadec-2-enoyl-[acyl-carrier protein] => NADP+ + Palmitoyl-ACP (n-C16:0ACP) in the cytosol. enoyl-[acyl-carrier-protein] reductase (NADPH) (n-C16:0) (EC 1.3.1.10), encoded by g.25866.CDS.3602.
- 2 H+ + Malonyl-[acyl-carrier protein] + Myristoyl-ACP (n-C14:0ACP) + NADPH => R-3-hydroxypalmitoyl-[acyl-carrier protein] + acyl carrier protein + CO2 + NADP+ in the cytosol. 3-hydroxy-palmetoyl-ACP synthesis, no gene assigned.
- H+ + NADPH + trans-Tetradec-2-enoyl-[acyl-carrier protein] => Myristoyl-ACP (n-C14:0ACP) + NADP+ in the cytosol. enoyl-[acyl-carrier-protein] reductase (NADPH) (n-C14:0) (EC 2.3.1.86), encoded by g.25866.CDS.3602.
- (R)-3-hydroxy-cis-myristol-7-eoyl-[acyl-carrier protein] => H2O + trans-3-cis-7-myristoleoyl-[acyl-carrier protein] in the cytosol. 3-hydroxyacyl-[acyl-carrier-protein] dehydratase (n-C14:1) (EC 4.2.1.61), no gene assigned.
- H+ + NADH + trans-3-cis-7-myristoleoyl-[acyl-carrier protein] => NAD+ + cis-tetradec-7-enoyl-[acyl-carrier protein] (n-C14:1) in the cytosol. enoyl-[acyl-carrier-protein] reductase (NADH) (n-C14:1) (EC 1.3.1.9), no gene assigned.
- H+ + Malonyl-[acyl-carrier protein] + cis-tetradec-7-enoyl-[acyl-carrier protein] (n-C14:1) => 3-oxo-cis-palm-9-eoyl-[acyl-carrier protein] + acyl carrier protein + CO2 in the cytosol. 3-oxoacyl-[acyl-carrier-protein] synthase (n-C16:1) (EC 2.3.1.41), no gene assigned.
- (R)-3-hydroxy-cis-palm-9-eoyl-[acyl-carrier protein] => H2O + trans-3-cis-9-palmitoleoyl-[acyl-carrier protein] in the cytosol. 3-hydroxyacyl-[acyl-carrier-protein] dehydratase (n-C16:1) (EC 4.2.1.61), no gene assigned.
- H+ + NADH + trans-3-cis-9-palmitoleoyl-[acyl-carrier protein] => cis-hexadec-9-enoyl-[acyl-carrier protein] (n-C16:1) + NAD+ in the cytosol. enoyl-[acyl-carrier-protein] reductase (NADH) (n-C16:1) (EC 1.3.1.9), no gene assigned.
- H+ + cis-hexadec-9-enoyl-[acyl-carrier protein] (n-C16:1) + Malonyl-[acyl-carrier protein] => 3-oxo-cis-vacc-11-enoyl-[acyl-carrier protein] + acyl carrier protein + CO2 in the cytosol. 3-oxoacyl-[acyl-carrier-protein] synthase (n-C18:1) (EC 2.3.1.179), no gene assigned.
- (R)-3-hydroxy-cis-vacc-11-enoyl-[acyl-carrier protein] => H2O + trans-3-cis-11-vacceoyl-[acyl-carrier protein] in the cytosol. 3-hydroxyacyl-[acyl-carrier-protein] dehydratase (n-C18:1) (EC 4.2.1.61), no gene assigned.
- H+ + NADH + trans-3-cis-11-vacceoyl-[acyl-carrier protein] => NAD+ + cis-octadec-11-enoyl-[acyl-carrier protein] (n-C18:1) in the cytosol. enoyl-[acyl-carrier-protein] reductase (NADH) (n-C18:1) (EC 1.3.1.9), no gene assigned.
- cis-dec-3-enoyl-[acyl-carrier protein] (n-C10:1) + H+ + Malonyl-[acyl-carrier protein] => 3-oxo-cis-dodec-5-enoyl-[acyl-carrier protein] + acyl carrier protein + CO2 in the cytosol. 3-oxoacyl-[acyl-carrier-protein] synthase (n-C12:1) (EC 2.3.1.41), no gene assigned.
- 2-methylpropionyl-ACP,isobutyryl-ACP + H+ + Malonyl-[acyl-carrier protein] => 4-methyl-3-oxo-pentanoyl-ACP + acyl carrier protein + CO2 in the cytosol. 2-methylpropionyl-ACPmalonyl-[acyl-carrier-protein] C-acyltransferase (decarboxylating), encoded by g.25866.CDS.3283 and g.25866.CDS.3317.
- 4-methyl-3-oxo-pentanoyl-ACP + H+ + NADPH <=> 4-methyl-3-hydroxy-pentanoyl-ACP + NADP+ in the cytosol. 4-methyl-3-oxo-pentanoyl-ACPNADP+ oxidoreductase, encoded by g.25866.CDS.2823 or g.25866.CDS.496 or g.25866.CDS.3701 or g.25866.CDS.2620 or g.25866.CDS.190 or g.25866.CDS.996 or g.25866.CDS.4346 or g.25866.CDS.3171 or g.25866.CDS.3577.
- 3-methylbutanoyl-ACP,isovaleryl-ACP + H+ + Malonyl-[acyl-carrier protein] => 5-methyl-3-oxo-hexanoyl-ACP + acyl carrier protein + CO2 in the cytosol. 3-methylbutanoyl-ACPmalonyl-[acyl-carrier-protein] C-acyltransferase (decarboxylating), encoded by g.25866.CDS.3283 and g.25866.CDS.3317.
- 5-methyl-3-oxo-hexanoyl-ACP + H+ + NADPH <=> 5-methyl-3-hydroxy-hexanoyl-ACP + NADP+ in the cytosol. 5-methyl-3-oxo-hexanoyl-ACPNADP+ oxidoreductase, encoded by g.25866.CDS.3701 or g.25866.CDS.2620 or g.25866.CDS.2823 or g.25866.CDS.496 or g.25866.CDS.3171 or g.25866.CDS.996 or g.25866.CDS.190 or g.25866.CDS.4346 or g.25866.CDS.3577.
- 5-methyl-3-hydroxy-hexanoyl-ACP => 5-methyl-trans-hex-2-enoyl-ACP + H2O in the cytosol. 5-methyl-3-hydroxy-hexanoyl-ACP hydro-lyase, encoded by unknown gene.
- 5-methyl-trans-hex-2-enoyl-ACP + H+ + NADPH => 5-methyl-hexanoyl-ACP + NADP+ in the cytosol. 5mthex2eACP[c][e]:nad[c]P+ oxidoreductase (A-specific), encoded by g.25866.CDS.3602.
- 5-methyl-hexanoyl-ACP + H+ + Malonyl-[acyl-carrier protein] => 7-methyl-3-oxo-octanoyl-ACP + acyl carrier protein + CO2 in the cytosol. 5-methyl-hexanoyl-ACPmalonyl-[acyl-carrier-protein] C-acyltransferase (decarboxylating), encoded by g.25866.CDS.3317 and g.25866.CDS.3283.
- 7-methyl-3-oxo-octanoyl-ACP + H+ + NADPH <=> 7-methyl-3-hydroxy-octanoyl-ACP + NADP+ in the cytosol. 7-methyl-3-oxo-octanoyl-ACPNADP+ oxidoreductase, encoded by g.25866.CDS.2620 or g.25866.CDS.3701 or g.25866.CDS.2823 or g.25866.CDS.496 or g.25866.CDS.3171 or g.25866.CDS.4346 or g.25866.CDS.996 or g.25866.CDS.190 or g.25866.CDS.3577.
- 7-methyl-3-hydroxy-octanoyl-ACP => 7-methyl-trans-oct-2-enoyl-ACP + H2O in the cytosol. 7-methyl-3-hydroxy-octanoyl-ACP hydro-lyase, encoded by unknown gene.
- 7-methyl-trans-oct-2-enoyl-ACP + H+ + NADPH => 7-methyl-octanoyl-ACP + NADP+ in the cytosol. 7mtoct2eACP[c][e]:nad[c]P+ oxidoreductase (A-specific), encoded by g.25866.CDS.3602.
- 7-methyl-octanoyl-ACP + H+ + Malonyl-[acyl-carrier protein] => 9-methyl-3-oxo-decanoyl-ACP + acyl carrier protein + CO2 in the cytosol. 7-methyl-octanoyl-ACPmalonyl-[acyl-carrier-protein] C-acyltransferase (decarboxylating), encoded by g.25866.CDS.3317 and g.25866.CDS.3283.
- 9-methyl-3-oxo-decanoyl-ACP + H+ + NADPH <=> 9-methyl-3-hydroxy-decanoyl-ACP + NADP+ in the cytosol. 9-methyl-3-oxo-decanoyl-ACPNADP+ oxidoreductase, encoded by g.25866.CDS.3577 or g.25866.CDS.3171 or g.25866.CDS.190 or g.25866.CDS.996 or g.25866.CDS.4346 or g.25866.CDS.3701 or g.25866.CDS.2620 or g.25866.CDS.496 or g.25866.CDS.2823.
- 9-methyl-3-hydroxy-decanoyl-ACP => 9-methyl-trans-dec-2-enoyl-ACP + H2O in the cytosol. 9-methyl-3-hydroxy-decanoyl-ACP hydro-lyase, encoded by unknown gene.
- 9-methyl-trans-dec-2-enoyl-ACP + H+ + NADPH => 9-methyl-decanoyl-ACP + NADP+ in the cytosol. 9mtdec2eACP[c][e]:nad[c]P+ oxidoreductase (A-specific, encoded by g.25866.CDS.3602.
- 9-methyl-decanoyl-ACP + H+ + Malonyl-[acyl-carrier protein] => 11-methyl-3-oxo-dodecanoyl-ACP + acyl carrier protein + CO2 in the cytosol. 9-methyl-decanoyl-ACPmalonyl-[acyl-carrier-protein] C-acyltransferase (decarboxylating), encoded by g.25866.CDS.3283 and g.25866.CDS.3317.
- 11-methyl-3-oxo-dodecanoyl-ACP + H+ + NADPH <=> 11-methyl-3-hydroxy-dodecanoyl-ACP + NADP+ in the cytosol. 11-methyl-3-oxo-dodecanoyl-ACPNADP+ oxidoreductase, encoded by g.25866.CDS.3701 or g.25866.CDS.2620 or g.25866.CDS.2823 or g.25866.CDS.496 or g.25866.CDS.3171 or g.25866.CDS.996 or g.25866.CDS.190 or g.25866.CDS.4346 or g.25866.CDS.3577.
- 11-methyl-3-hydroxy-dodecanoyl-ACP => 11-methyl-trans-dodec-2-enoyl-ACP + H2O in the cytosol. 11-methyl-3-hydroxy-dodecanoyl-ACP hydro-lyase, encoded by unknown gene.
- 11-methyl-trans-dodec-2-enoyl-ACP + H+ + NADPH => 11-methyl-dodecanoyl-ACP + NADP+ in the cytosol. 11mtddec2eACP[c][e]:nad[c]P+ oxidoreductase (A-specific), encoded by g.25866.CDS.3602.
- 11-methyl-dodecanoyl-ACP + H+ + Malonyl-[acyl-carrier protein] => 13-methyl-3-oxo-tetra-decanoyl-ACP + acyl carrier protein + CO2 in the cytosol. 11-methyl-dodecanoyl-ACPmalonyl-[acyl-carrier-protein] C-acyltransferase (decarboxylating), encoded by g.25866.CDS.3317 and g.25866.CDS.3283.
- 13-methyl-3-oxo-tetra-decanoyl-ACP + H+ + NADPH <=> 13-methyl-3-hydroxy-tetra-decanoyl-ACP + NADP+ in the cytosol. 13-methyl-3-oxo-tetra-decanoyl-ACPNADP+ oxidoreductase, encoded by g.25866.CDS.496 or g.25866.CDS.2823 or g.25866.CDS.3701 or g.25866.CDS.2620 or g.25866.CDS.190 or g.25866.CDS.996 or g.25866.CDS.4346 or g.25866.CDS.3171 or g.25866.CDS.3577.
- 13-methyl-3-hydroxy-tetra-decanoyl-ACP => 13-methyl-trans-tetra-dec-2-enoyl-ACP + H2O in the cytosol. 13-methyl-3-hydroxy-tetra-decanoyl-ACP hydro-lyase, encoded by unknown gene.
- 13-methyl-trans-tetra-dec-2-enoyl-ACP + H+ + NADPH => 13-methyl-tetra-decanoyl-ACP + NADP+ in the cytosol. 13mtmrs2eACP[c][e]:nad[c]P+ oxidoreductase (A-specific), encoded by g.25866.CDS.3602.
- 13-methyl-tetra-decanoyl-ACP + H+ + Malonyl-[acyl-carrier protein] => 15-methyl-3-oxo-hexa-decanoyl-ACP + acyl carrier protein + CO2 in the cytosol. 13-methyl-tetra-decanoyl-ACPmalonyl-[acyl-carrier-protein] C-acyltransferase (decarboxylating), encoded by g.25866.CDS.3317 and g.25866.CDS.3283.
- 15-methyl-3-oxo-hexa-decanoyl-ACP + H+ + NADPH <=> 15-methyl-3-hydroxy-hexa-decanoyl-ACP + NADP+ in the cytosol. 15-methyl-3-oxo-hexa-decanoyl-ACPNADP+ oxidoreductase, encoded by g.25866.CDS.3701 or g.25866.CDS.2620 or g.25866.CDS.2823 or g.25866.CDS.496 or g.25866.CDS.3171 or g.25866.CDS.996 or g.25866.CDS.190 or g.25866.CDS.4346 or g.25866.CDS.3577.
- 15-methyl-3-hydroxy-hexa-decanoyl-ACP => 15-methyl-trans-hexa-dec-2-enoyl-ACP + H2O in the cytosol. 15-methyl-3-hydroxy-hexa-decanoyl-ACP hydro-lyase, encoded by unknown gene.
- 15-methyl-trans-hexa-dec-2-enoyl-ACP + H+ + NADPH => 15-methyl-hexa-decanoyl-ACP + NADP+ in the cytosol. 15mtpalm2eACP[c][e]:nad[c]P+ oxidoreductase (A-specific), encoded by g.25866.CDS.3602.
- 15-methyl-trans-hexa-dec-2-enoyl-ACP + H+ + NADH => 15-methyl-hexa-decanoyl-ACP + NAD+ in the cytosol. 15-methyl-trans-hexa-dec-2-enoyl-ACPNAD+ oxidoreductase (A-specific), encoded by g.25866.CDS.2177.
- 13-methyl-trans-tetra-dec-2-enoyl-ACP + H+ + NADH => 13-methyl-tetra-decanoyl-ACP + NAD+ in the cytosol. 13-methyl-trans-tetra-dec-2-enoyl-ACPNAD+ oxidoreductase (A-specific), encoded by g.25866.CDS.2177.
- 11-methyl-trans-dodec-2-enoyl-ACP + H+ + NADH => 11-methyl-dodecanoyl-ACP + NAD+ in the cytosol. 11-methyl-trans-dodec-2-enoyl-ACPNAD+ oxidoreductase (A-specific), encoded by g.25866.CDS.2177.
- 9-methyl-trans-dec-2-enoyl-ACP + H+ + NADH => 9-methyl-decanoyl-ACP + NAD+ in the cytosol. 9-methyl-trans-dec-2-enoyl-ACPNAD+ oxidoreductase (A-specific), encoded by g.25866.CDS.2177.
- 7-methyl-trans-oct-2-enoyl-ACP + H+ + NADH => 7-methyl-octanoyl-ACP + NAD+ in the cytosol. 7-methyl-trans-oct-2-enoyl-ACPNAD+ oxidoreductase (A-specific), encoded by g.25866.CDS.2177.
- 5-methyl-trans-hex-2-enoyl-ACP + H+ + NADH => 5-methyl-hexanoyl-ACP + NAD+ in the cytosol. 5-methyl-trans-hex-2-enoyl-ACPNAD+ oxidoreductase (A-specific), encoded by g.25866.CDS.2177.
- 2-methylbutanoyl-ACP,2-methylbutyryl-ACP + H+ + Malonyl-[acyl-carrier protein] => 4-methyl-3-oxo-hexanoyl-ACP + acyl carrier protein + CO2 in the cytosol. 4-methyl-3-oxo-hexanoyl-ACPmalonyl-[acyl-carrier-protein] C-acyltransferase (decarboxylating), encoded by g.25866.CDS.3283 and g.25866.CDS.3317.
- 4-methyl-3-oxo-hexanoyl-ACP + H+ + NADPH <=> 4-methyl-3-hydroxy-hexanoyl-ACP + NADP+ in the cytosol. 4-methyl-3-oxo-hexanoyl-ACPNADP+ oxidoreductase, encoded by g.25866.CDS.3577 or g.25866.CDS.190 or g.25866.CDS.996 or g.25866.CDS.4346 or g.25866.CDS.3171 or g.25866.CDS.2823 or g.25866.CDS.496 or g.25866.CDS.3701 or g.25866.CDS.2620.
- 4-methyl-3-hydroxy-hexanoyl-ACP => 4-methyl-trans-hex-2-enoyl-ACP + H2O in the cytosol. 4-methyl-3-hydroxy-hexanoyl-ACP hydro-lyase, encoded by unknown gene.
- 4-methyl-trans-hex-2-enoyl-ACP + H+ + NADPH => 4-methyl-hexanoyl-ACP + NADP+ in the cytosol. 4mthex2eACP[c][e]:nad[c]P+ oxidoreductase (A-specific), encoded by g.25866.CDS.3602.
- 4-methyl-hexanoyl-ACP + H+ + Malonyl-[acyl-carrier protein] => 6-methyl-3-oxo-octanoyl-ACP + acyl carrier protein + CO2 in the cytosol. 4-methyl-hexanoyl-ACPmalonyl-[acyl-carrier-protein] C-acyltransferase (decarboxylating), encoded by g.25866.CDS.3317 and g.25866.CDS.3283.
- 6-methyl-3-oxo-octanoyl-ACP + H+ + NADPH <=> 6-methyl-3-hydroxy-octanoyl-ACP + NADP+ in the cytosol. 6-methyl-3-oxo-octanoyl-ACPNADP+ oxidoreductase, encoded by g.25866.CDS.4346 or g.25866.CDS.190 or g.25866.CDS.996 or g.25866.CDS.3171 or g.25866.CDS.496 or g.25866.CDS.2823 or g.25866.CDS.2620 or g.25866.CDS.3701 or g.25866.CDS.3577.
- 6-methyl-3-hydroxy-octanoyl-ACP => 6-methyl-trans-oct-2-enoyl-ACP + H2O in the cytosol. 6-methyl-3-hydroxy-octanoyl-ACP hydro-lyase, encoded by unknown gene.
- 6-methyl-trans-oct-2-enoyl-ACP + H+ + NADPH => 6-methyl-octanoyl-ACP + NADP+ in the cytosol. 6mtoct2eACP[c][e]:nad[c]P+ oxidoreductase (A-specific), encoded by g.25866.CDS.3602.
- 6-methyl-octanoyl-ACP + H+ + Malonyl-[acyl-carrier protein] => 8-methyl-3-oxo-decanoyl-ACP + acyl carrier protein + CO2 in the cytosol. 6-methyl-octanoyl-ACPmalonyl-[acyl-carrier-protein] C-acyltransferase (decarboxylating), encoded by g.25866.CDS.3317 and g.25866.CDS.3283.
- 8-methyl-3-oxo-decanoyl-ACP + H+ + NADPH <=> 8-methyl-3-hydroxy-decanoyl-ACP + NADP+ in the cytosol. 8-methyl-3-oxo-decanoyl-ACPNADP+ oxidoreductase, encoded by g.25866.CDS.496 or g.25866.CDS.2823 or g.25866.CDS.2620 or g.25866.CDS.3701 or g.25866.CDS.4346 or g.25866.CDS.996 or g.25866.CDS.190 or g.25866.CDS.3171 or g.25866.CDS.3577.
- 8-methyl-3-hydroxy-decanoyl-ACP => 8-methyl-trans-dec-2-enoyl-ACP + H2O in the cytosol. 8-methyl-3-hydroxy-decanoyl-ACP hydro-lyase, encoded by unknown gene.
- 8-methyl-trans-dec-2-enoyl-ACP + H+ + NADPH => 8-methyl-decanoyl-ACP + NADP+ in the cytosol. 8mtdec2eACP[c][e]:nad[c]P+ oxidoreductase (A-specific), encoded by g.25866.CDS.3602.
- 8-methyl-decanoyl-ACP + H+ + Malonyl-[acyl-carrier protein] => 10-methyl-3-oxo-dodecanoyl-ACP + acyl carrier protein + CO2 in the cytosol. 8-methyl-decanoyl-ACPmalonyl-[acyl-carrier-protein] C-acyltransferase (decarboxylating), encoded by g.25866.CDS.3283 and g.25866.CDS.3317.
- 10-methyl-3-oxo-dodecanoyl-ACP + H+ + NADPH <=> 10-methyl-3-hydroxy-dodecanoyl-ACP + NADP+ in the cytosol. 10-methyl-3-oxo-dodecanoyl-ACPNADP+ oxidoreductase, encoded by g.25866.CDS.2823 or g.25866.CDS.496 or g.25866.CDS.2620 or g.25866.CDS.3701 or g.25866.CDS.4346 or g.25866.CDS.190 or g.25866.CDS.996 or g.25866.CDS.3171 or g.25866.CDS.3577.
- 10-methyl-3-hydroxy-dodecanoyl-ACP => 10-methyl-trans-dodec-2-enoyl-ACP + H2O in the cytosol. 10-methyl-3-hydroxy-dodecanoyl-ACP hydro-lyase, encoded by unknown gene.
- 10-methyl-trans-dodec-2-enoyl-ACP + H+ + NADPH => 10-methyl-dodecanoyl-ACP + NADP+ in the cytosol. 10mtddec2eACP[c][e]:nad[c]P+ oxidoreductase (A-specific), encoded by g.25866.CDS.3602.
- 10-methyl-dodecanoyl-ACP + H+ + Malonyl-[acyl-carrier protein] => 12-methyl-3-oxo-tetra-decanoyl-ACP + acyl carrier protein + CO2 in the cytosol. 10-methyl-dodecanoyl-ACPmalonyl-[acyl-carrier-protein] C-acyltransferase (decarboxylating), encoded by g.25866.CDS.3283 and g.25866.CDS.3317.
- 12-methyl-3-oxo-tetra-decanoyl-ACP + H+ + NADPH <=> 12-methyl-3-hydroxy-tetra-decanoyl-ACP + NADP+ in the cytosol. 12-methyl-3-oxo-tetra-decanoyl-ACPNADP+ oxidoreductase, encoded by g.25866.CDS.3577 or g.25866.CDS.2620 or g.25866.CDS.3701 or g.25866.CDS.496 or g.25866.CDS.2823 or g.25866.CDS.3171 or g.25866.CDS.4346 or g.25866.CDS.996 or g.25866.CDS.190.
- 12-methyl-3-hydroxy-tetra-decanoyl-ACP => 12-methyl-trans-tetra-dec-2-enoyl-ACP + H2O in the cytosol. 12-methyl-3-hydroxy-tetra-decanoyl-ACP hydro-lyase, encoded by unknown gene.
- 12-methyl-trans-tetra-dec-2-enoyl-ACP + H+ + NADPH => 12-methyl-tetra-decanoyl-ACP + NADP+ in the cytosol. 12mtmrs2eACP[c][e]:nad[c]P+ oxidoreductase (A-specific), encoded by g.25866.CDS.3602.
- 12-methyl-tetra-decanoyl-ACP + H+ + Malonyl-[acyl-carrier protein] => 14-methyl-3-oxo-hexa-decanoyl-ACP + acyl carrier protein + CO2 in the cytosol. 12-methyl-tetra-decanoyl-ACPmalonyl-[acyl-carrier-protein] C-acyltransferase (decarboxylating), encoded by g.25866.CDS.3283 and g.25866.CDS.3317.
- 14-methyl-3-oxo-hexa-decanoyl-ACP + H+ + NADPH <=> 14-methyl-3-hydroxy-hexa-decanoyl-ACP + NADP+ in the cytosol. 14-methyl-3-oxo-hexa-decanoyl-ACPNADP+ oxidoreductase, encoded by g.25866.CDS.3171 or g.25866.CDS.996 or g.25866.CDS.190 or g.25866.CDS.4346 or g.25866.CDS.3701 or g.25866.CDS.2620 or g.25866.CDS.496 or g.25866.CDS.2823 or g.25866.CDS.3577.
- 14-methyl-3-hydroxy-hexa-decanoyl-ACP => 14-methyl-trans-hexa-dec-2-enoyl-ACP + H2O in the cytosol. 14-methyl-3-hydroxy-hexa-decanoyl-ACP hydro-lyase, encoded by unknown gene.
- 14-methyl-trans-hexa-dec-2-enoyl-ACP + H+ + NADPH => 14-methyl-hexa-decanoyl-ACP + NADP+ in the cytosol. 14mtpalm2eACP[c][e]:nad[c]P+ oxidoreductase (A-specific), encoded by g.25866.CDS.3602.
- 14-methyl-trans-hexa-dec-2-enoyl-ACP + H+ + NADH => 14-methyl-hexa-decanoyl-ACP + NAD+ in the cytosol. 14-methyl-trans-hexa-dec-2-enoyl-ACPNAD+ oxidoreductase (A-specific), encoded by g.25866.CDS.2177.
- 12-methyl-trans-tetra-dec-2-enoyl-ACP + H+ + NADH => 12-methyl-tetra-decanoyl-ACP + NAD+ in the cytosol. 12-methyl-trans-tetra-dec-2-enoyl-ACPNAD+ oxidoreductase (A-specific), encoded by g.25866.CDS.2177.
- 10-methyl-trans-dodec-2-enoyl-ACP + H+ + NADH => 10-methyl-dodecanoyl-ACP + NAD+ in the cytosol. 10-methyl-trans-dodec-2-enoyl-ACPNAD+ oxidoreductase (A-specific), encoded by g.25866.CDS.2177.
- 8-methyl-trans-dec-2-enoyl-ACP + H+ + NADH => 8-methyl-decanoyl-ACP + NAD+ in the cytosol. 8-methyl-trans-dec-2-enoyl-ACPNAD+ oxidoreductase (A-specific), encoded by g.25866.CDS.2177.
- 6-methyl-trans-oct-2-enoyl-ACP + H+ + NADH => 6-methyl-octanoyl-ACP + NAD+ in the cytosol. 6-methyl-trans-oct-2-enoyl-ACPNAD+ oxidoreductase (A-specific), encoded by g.25866.CDS.2177.
- 4-methyl-trans-hex-2-enoyl-ACP + H+ + NADH => 4-methyl-hexanoyl-ACP + NAD+ in the cytosol. 4-methyl-trans-hex-2-enoyl-ACPNAD+ oxidoreductase (A-specific), encoded by g.25866.CDS.2177.